SGB_021 (petemeng/metagenomics-best-practices): fluoroacetate and fluorothreonine biosynthesis
Organism: an organism or community that the file does not name
12 reactions and 4 genes.

1. Adenosine:phosphate alpha-D-ribosyltransferase, EC 2.4.2.1
   Phosphate + Adenosine ⇌ Adenine + Ribose 1-phosphate  (cytosol)
   Genes: SGB_021__k141_37359_2
   KEGG R01561; MetaNetX MNXR103343

2. Deoxyadenosine:orthophosphate ribosyltransferase, EC 2.4.2.1
   Phosphate + Deoxyadenosine ⇌ Adenine + deoxyribose-1-phosphate  (cytosol)
   Genes: SGB_021__k141_37359_2
   KEGG R02557; MetaNetX MNXR103344

3. Deoxyguanosine:orthophosphate ribosyltransferase, EC 2.4.2.2, 2.4.2.4
   Phosphate + Deoxyguanosine ⇌ Guanine + deoxyribose-1-phosphate  (cytosol)
   Genes: SGB_021__k141_37359_2 or SGB_021__k141_45155_22
   KEGG R01969; MetaNetX MNXR103346

4. guanosine:phosphate alpha-D-ribosyltransferase, EC 2.4.2.1
   Phosphate + Guanosine ⇌ Ribose 1-phosphate + Guanine  (cytosol)
   Genes: SGB_021__k141_37359_2
   KEGG R02147; MetaNetX MNXR103345

5. inosine:phosphate alpha-D-ribosyltransferase, EC 2.4.2.1
   Phosphate + Inosine ⇌ Ribose 1-phosphate + HYXN  (cytosol)
   Genes: SGB_021__k141_37359_2
   KEGG R01863; MetaNetX MNXR103347

6. Deoxyinosine:orthophosphate ribosyltransferase, EC 2.4.2.2, 2.4.2.4
   Phosphate + Deoxyinosine ⇌ deoxyribose-1-phosphate + HYXN  (cytosol)
   Genes: SGB_021__k141_37359_2 or SGB_021__k141_45155_22
   KEGG R02748; MetaNetX MNXR103348

7. deoxyuridine:orthophosphate 2-deoxy-D-ribosyltransferase, EC 2.4.2.2, 2.4.2.4
   Phosphate + Deoxyuridine ⇌ Uracil + deoxyribose-1-phosphate  (cytosol)
   Genes: SGB_021__k141_37359_2 or SGB_021__k141_45155_22
   KEGG R02484; MetaNetX MNXR97818

8. purine-nucleoside:phosphate ribosyltransferase, EC 2.4.2.1
   Phosphate + Nebularine ⇌ Ribose 1-phosphate + Purine  (cytosol)
   Genes: SGB_021__k141_37359_2
   KEGG R08368; MetaNetX MNXR103350

9. N-Ribosylnicotinamide:orthophosphate ribosyltransferase, EC 2.4.2.1
   Phosphate + N-Ribosylnicotinamide → H+ + Ribose 1-phosphate + Nicotinamide  (cytosol)
   Genes: SGB_021__k141_37359_2
   KEGG R02294; MetaNetX MNXR103048

10. Nicotinate D-ribonucleoside:orthophosphate ribosyltransferase, EC 2.4.2.1
   Phosphate + Nicotinate D-ribonucleoside → H+ + Ribose 1-phosphate + Niacin  (cytosol)
   Genes: SGB_021__k141_37359_2
   KEGG R02295; MetaNetX MNXR102011

11. Xanthosine:orthophosphate ribosyltransferase, EC 2.4.2.1
   Phosphate + Xanthosine → Ribose 1-phosphate + XAN  (cytosol)
   Genes: SGB_021__k141_37359_2
   KEGG R02297; MetaNetX MNXR103349

12. fluoroacetaldehyde:NAD+ oxidoreductase, EC 1.2.1.69
   H2O + NAD + Fluoroacetaldehyde ⇌ 2 H+ + NADH + HFA  (cytosol)
   Genes: SGB_021__k141_40548_2 or SGB_021__k141_45155_50
   KEGG R07156; MetaNetX MNXR110855

Genes: SGB_021__k141_37359_2, SGB_021__k141_45155_22, SGB_021__k141_40548_2, SGB_021__k141_45155_50